One subsystem of AP014655.1 (sDiegoMart/coralme), a genome-scale metabolic model of an organism or community that the file does not name: 31 reactions and 32 genes.
The model file names no subsystems; reactions are grouped by the subsystem or pathway that their identifiers have in BiGG, VMH, KEGG or MetaCyc, so a group may be only a fragment of its pathway.

reaction | equation | compartment | EC | gene rule | PMID
Acetylornithine deacetylase | H2O + N2-Acetyl-L-ornithine → Acetate + Ornithine | cytosol | 3.5.1.14, 3.5.1.16, 2.3.1.1, 2.3.1.35 | G_PA14_68770 or G_PA14_57210 | -
Ornithine carbamoyltransferase | Ornithine + Carbamoyl phosphate ⇌ Phosphate + H+ + L-Citrulline | cytosol | 2.1.3.3 | G_PA14_18610 and G_PA14_68340 | -
Argininosuccinate synthase | ATP + L-Aspartate + L-Citrulline → H+ + AMP + Diphosphate + N(omega)-(L-Arginino)succinate | cytosol | 6.3.4.5 | G_PA14_18740 | -
Argininosuccinate lyase | N(omega)-(L-Arginino)succinate ⇌ Fumarate + L-Arginine | cytosol | 4.3.2.1 | G_PA14_69500 | -
Arginine decarboxylase | H+ + L-Arginine → CO2 + Agmatine | cytosol | 4.1.1.19 | G_PA14_63990 or G_PA14_41020 | -
Ornithine Decarboxylase | H+ + Ornithine → CO2 + Putrescine | cytosol | 4.1.1.17 | G_PA14_58630 | -
Putrescine Transaminase | 2-Oxoglutarate + Putrescine → L-Glutamate + 4-Aminobutanal | cytosol | 2.6.1.29, 2.6.1.82, 2.6.1.- | G_PA14_03900 | -
Aminobutyraldehyde dehydrogenase | H2O + NAD+ + 4-Aminobutanal → 2 H+ + NADH + 4-Aminobutanoate | cytosol | 1.2.1.-, 1.2.1.19, 1.2.1.3, 1.2.1.54 | G_PA14_70140 | -
4-aminobutyrate transaminase | 2-Oxoglutarate + 4-Aminobutanoate → L-Glutamate + Succinic semialdehyde | cytosol | 2.6.1.19, 2.6.1.22 | G_PA14_03450 | -
N-acetylglutamate synthase | L-Glutamate + Acetyl-CoA → H+ + CoA + N-Acetyl-L-glutamate | cytosol | 2.3.1.1, 2.3.1.35 | G_PA14_68740 or G_PA14_57210 | -
Acetylglutamate kinase | ATP + N-Acetyl-L-glutamate → ADP + N-Acetyl-L-glutamyl 5-phosphate | cytosol | 2.7.2.8 | G_PA14_70280 | -
N-acetyl-g-glutamyl-phosphate reductase | Phosphate + NADP+ + N-Acetyl-L-glutamate 5-semialdehyde ⇌ H+ + NADPH + N-Acetyl-L-glutamyl 5-phosphate | cytosol | 1.2.1.38 | G_PA14_08480 | -
Acetylornithine transaminase | 2-Oxoglutarate + N2-Acetyl-L-ornithine ⇌ L-Glutamate + N-Acetyl-L-glutamate 5-semialdehyde | cytosol | 2.6.1.11, 2.6.1.17 | G_PA14_52720 | -
N-acetylornithine deacetylase | H2O + N-Acetyl-L-glutamate 5-semialdehyde → Acetate + L-Glutamate 5-semialdehyde | cytosol | 3.5.1.16 | G_PA14_68770 | -
L-glutamate 5-semialdehyde dehydratase (spontaneous) | L-Glutamate 5-semialdehyde → H2O + H+ + 1-Pyrroline-5-carboxylate | cytosol | - | G_PA_s0001 | -
1-pyrroline-5-carboxylate dehydrogenase | 2 H2O + NAD+ + 1-Pyrroline-5-carboxylate → L-Glutamate + H+ + NADH | cytosol | 1.2.1.88, 1.5.1.12, 1.5.5.2 | G_PA14_54170 | -
Glutamate 5-kinase | ATP + L-Glutamate → ADP + L-Glutamate 5-phosphate | cytosol | 2.7.2.11 | G_PA14_60420 | -
Glutamate-5-semialdehyde dehydrogenase | H+ + NADPH + L-Glutamate 5-phosphate → Phosphate + NADP+ + L-Glutamate 5-semialdehyde | cytosol | 1.2.1.41 | G_PA14_12010 | -
2-keto-4-methylthiobutyrate transamination | L-Glutamate + 2-keto-4-methylthiobutyrate → 2-Oxoglutarate + L-Methionine | cytosol | 2.6.1.5, 2.6.1.57, 2.6.1.- | G_PA14_14940 | -
Succinylornithine transaminase | 2-Oxoglutarate + N2-Succinyl-L-ornithine → L-Glutamate + N2-Succinyl-L-glutamate 5-semialdehyde | cytosol | 2.6.1.81, 2.6.1.11, 2.6.1.17 | G_PA14_52720 | -
Pyrroline-5-carboxylate reductase | 2 H+ + NADPH + 1-Pyrroline-5-carboxylate → NADP+ + L-Proline | cytosol | 1.5.1.2 | G_PA14_05150 | -
Proline dehydrogenase | FAD + L-Proline → H+ + FADH2 + 1-Pyrroline-5-carboxylate | cytosol | 1.5.-.-, 1.5.99.8, 1.2.1.88, 1.5.5.2 | G_PA14_54170 | -
Succinate-semialdehyde dehydrogenase (NADP) | H2O + NADP+ + Succinic semialdehyde → 2 H+ + NADPH + Succinate | cytosol | 1.2.1.16, 1.2.1.79, 1.2.1.20 | G_PA14_03430 | -
Spermidine synthase | S-Adenosylmethioninamine + Putrescine → H+ + 5-Methylthioadenosine + Spermidine | cytosol | 2.5.1.16 | G_PA14_42690 | -
5  methylthioadenosine phosphorylase | Phosphate + 5-Methylthioadenosine → Adenine + 5-Methylthio-5-deoxy-D-ribose 1-phosphate | cytosol | 2.4.2.28, 2.4.2.44 | G_PA14_25210 | -
5-methylthioribose-1-phosphate isomerase | 5-Methylthio-5-deoxy-D-ribose 1-phosphate ⇌ 5-Methylthio-5-deoxy-D-ribulose 1-phosphate | cytosol | 5.3.1.23 | G_PA14_23250 | -
5-Methylthio-5-deoxy-D-ribulose 1-phosphate dehydratase | 5-Methylthio-5-deoxy-D-ribulose 1-phosphate → H2O + 2,3-diketo-5-methylthio-1-phosphopentane | cytosol | 4.2.1.109 | G_PA14_42740 | -
Adenosylmethionine decarboxylase | H+ + S-Adenosyl-L-methionine → CO2 + S-Adenosylmethioninamine | cytosol | 4.1.1.50 | G_PA14_08390 | -
Aminopeptidase (pro-gly) | H2O + L-Prolinylglycine → Glycine + L-Proline | cytosol | 3.4.11.1, 3.4.11.2 | G_PA14_14470 or G_PA14_24270 | -
4 Guanidinobutanoate | H2O + NAD+ + 4-Guanidinobutanal → 2 H+ + NADH + 4 Guanidinobutanoate | cytosol | 1.2.1.54, 1.2.1.- | G_PA14_70140 | -
Carbamoyl-phosphate synthase (glutamine-hydrolysing) | 2 ATP + H2O + Bicarbonate + L-Glutamine → 2 ADP + L-Glutamate + Phosphate + 2 H+ + Carbamoyl phosphate | cytosol | 6.3.5.5 | G_PA14_62910 and G_PA14_62930 | -

Subsystem: Arginine and proline metabolism